One subsystem of Lactobacillus sp. HMSC068F07 (Tjmoutinho/Lactobacillus), a genome-scale metabolic model of Lactobacillus sp. HMSC068F07: 7 reactions and 5 genes.
The model file names no subsystems; reactions are grouped by the subsystem or pathway that their identifiers have in BiGG, VMH, KEGG or MetaCyc, so a group may be only a fragment of its pathway.

1. UDP-N-acetylmuramoyl-L-alanyl-D-glutamate:L-lysine gamma-ligase (ADP-forming), EC 6.3.2.7
   ATP + L-Lysine + UDP-N-acetylmuramoyl-L-alanyl-D-glutamate <-> ADP + Phosphate + H+ + UDP-N-acetylmuramoyl-L-alanyl-D-glutamyl-L-lysine  (cytosol)
   Genes: 1739365_._3_._peg_._378

2. Undecaprenyl-diphosphate phosphohydrolase, EC 3.6.1.27
   H2O + Bactoprenyl diphosphate -> Phosphate + 2 H+ + Undecaprenylphosphate  (cytosol)
   Genes: 1739365_._3_._peg_._324

3. UDPMurAc(oyl-L-Ala-D-gamma-Glu-L-Lys-D-Ala-D-Ala):undecaprenyl-phosphate phospho-N-acetylmuramoyl-pentapeptide-transferase, EC 2.7.8.13
   Undecaprenylphosphate + UDPMurAc(oyl-L-Ala-D-gamma-Glu-L-Lys-D-Ala-D-Ala) <-> UMP + MurAc(oyl-L-Ala-D-gamma-Glu-L-Lys-D-Ala-D-Ala)-diphospho- undecaprenol  (cytosol)
   Genes: 1739365_._3_._peg_._1969

4. UDP-N-acetylmuramoyl-L-alanyl-gamma-D-glutamyl-meso-2,6-diaminopimeloyl-D-alanyl-D-alanine:undecaprenyl-phosphate phospho-N-acetylmuramoyl-pentapeptide-transferase, EC 2.7.8.13
   Undecaprenylphosphate + UDP-N-acetylmuramoyl-L-alanyl-D-glutamyl-6-carboxy-L-lysyl-D-alanyl- D-alanine <-> UMP + Undecaprenyl-diphospho-N-acetylmuramoyl-L-alanyl-D-glutamyl-meso-2-6-diaminopimeloyl-D-alanyl-D-alanine  (cytosol)
   Genes: 1739365_._3_._peg_._1969

5. UDP-N-acetyl-D-glucosamine:undecaprenyl-diphospho-N-acetylmuramoyl-L-alanyl-gamma-D-glutamyl-meso-2,6-diaminopimeloyl-D-alanyl-D-alanine 4-beta-N-acetylglucosaminlytransferase, EC 2.4.1.227
   UDP-N-acetylglucosamine + Undecaprenyl-diphospho-N-acetylmuramoyl-L-alanyl-D-glutamyl-meso-2-6-diaminopimeloyl-D-alanyl-D-alanine <-> UDP + Undecaprenyl-diphospho-N-acetylmuramoyl--N-acetylglucosamine-L-ala-D-glu-meso-2-6-diaminopimeloyl-D-ala-D-ala  (cytosol)
   Genes: 1739365_._3_._peg_._1971

6. UDP-N-acetyl-D-glucosamine:N-acetyl-alpha-D-muramyl(oyl-L-Ala-gamma-D-Glu-L-Lys-D-Ala-D-Ala)-diphosphoundecaprenol 4-beta-N-acetylglucosaminlytransferase, EC 2.4.1.227
   UDP-N-acetylglucosamine + MurAc(oyl-L-Ala-D-gamma-Glu-L-Lys-D-Ala-D-Ala)-diphospho- undecaprenol <-> UDP + Undecaprenyl-diphospho-N-acetylmuramoyl-(N-acetylglucosamine)-L-alanyl-gamma-D-glutamyl-L-lysyl-D-alanyl-D-alanine  (cytosol)
   Genes: 1739365_._3_._peg_._1971

7. Undecaprenyl-diphospho-N-acetylmuramoyl-(N-acetylglucosamine)-L-alanyl-gamma-D-glutamyl-L-lysyl-D-alanyl-D-alanine:ammonia ligase (ADP-forming), EC 6.3.5.-
   ATP + NH3 + Undecaprenyl-diphospho-N-acetylmuramoyl-(N-acetylglucosamine)-L-alanyl-gamma-D-glutamyl-L-lysyl-D-alanyl-D-alanine -> ADP + Phosphate + H+ + Undecaprenyl-diphospho-N-acetylmuramoyl-(N-acetylglucosamine)-L-alanyl-D-isoglutaminyl-L-lysyl-D-alanyl-D-alanine  (cytosol)
   Genes: 1739365_._3_._peg_._696

Genes: 1739365_._3_._peg_._1971, 1739365_._3_._peg_._1969, 1739365_._3_._peg_._378, 1739365_._3_._peg_._696, 1739365_._3_._peg_._324

Subsystem: Peptidoglycan biosynthesis